Cyanoamino acid metabolism in Streptococcus pyogenes str. Manfredo
Subsystem of 160491.19 (emmamglass/PATHGENN), a genome-scale metabolic model of Streptococcus pyogenes str. Manfredo. It holds 3 reactions and 3 genes.
The model file names no subsystems; reactions are grouped by the subsystem or pathway that their identifiers have in BiGG, VMH, KEGG or MetaCyc, so a group may be only a fragment of its pathway.
Identifiers like spm:spyM18_1605 are KEGG genes, often of other species, which seem to stand in for this genome's matching genes.

1. (R)-Prunasin beta-D-glucohydrolase (rxn15343_c), EC 3.2.1.118
   H2O + (R)-Prunasin ⇌ Mandelonitrile + ALPHA-D-GLUCOSE  (cytosol)
   Genes: spm:spyM18_1605 or noa:BKM31_32915

2. amygdalin beta-glucosidase (rxn15387_c), EC 3.2.1.117
   (R)-Prunasin + ALPHA-D-GLUCOSE ⇌ (R)-Amygdalin + H2O  (cytosol)
   Genes: spm:spyM18_1605 or noa:BKM31_32915

3. (5-Glutamyl)-peptide:amino-acid 5-glutamyltransferase (rxn02791_c), EC 2.3.2.2
   L-3-Cyanoalanine + L-Glutamate ⇌ gamma-Glutamyl-beta-cyanoalanine + H2O  (cytosol)
   Genes: hpaz:K756_11830